GCF_020709465.1 (pascalaldo/bigg_models_data): Metabolite Repair
Organism: an organism or community that the file does not name
6 reactions and 1 gene.
The model file names no subsystems; reactions are grouped by the subsystem or pathway that their identifiers have in BiGG, VMH, KEGG or MetaCyc, so a group may be only a fragment of its pathway.

reaction | equation | compartment | EC | gene rule | PMID
NADH hydratase | H2O + Nicotinamide adenine dinucleotide - reduced -> (R)-NADHX | cytosol | - | none (spontaneous) | -
NADHX epimerase | Adenosine 5'-(3-{5-[(2S)-5-carbamoyl-2-hydroxy-3,4-dihydropyridin-1-yl]-5-deoxy-?-D-ribofuranosyl} dihydrogen diphosphate) <-> (R)-NADHX | cytosol | - | CLOINNGCF_020709465_04915 | -
NADHX dehydratase | ADP + Adenosine 5'-(3-{5-[(2S)-5-carbamoyl-2-hydroxy-3,4-dihydropyridin-1-yl]-5-deoxy-?-D-ribofuranosyl} dihydrogen diphosphate) -> AMP + H+ + Nicotinamide adenine dinucleotide - reduced + Phosphate | cytosol | - | CLOINNGCF_020709465_04915 | -
NADPH hydratase | H2O + Nicotinamide adenine dinucleotide phosphate - reduced -> (R)-NADPHX | cytosol | - | none (spontaneous) | -
NADPHX epimerase | (R)-NADPHX <-> (S)-NADPHX | cytosol | - | CLOINNGCF_020709465_04915 | -
NADPHX dehydratase | ADP + (S)-NADPHX -> AMP + H+ + Nicotinamide adenine dinucleotide phosphate - reduced + Phosphate | cytosol | - | CLOINNGCF_020709465_04915 | -